GCF_020709465.1 (pascalaldo/bigg_models_data), a genome-scale metabolic model of an organism or community that the file does not name: subsystems with one or two reactions
The model file names no subsystems; reactions are grouped by the subsystem or pathway that their identifiers have in BiGG, VMH, KEGG or MetaCyc, so a group may be only a fragment of its pathway.

Alternate Carbon
- H+ + L-Lactaldehyde + NADPH <=> 1,3-Propanediol + NADP+ in the cytosol. 1,3-propanediol dehydrogenase, encoded by CLOINNGCF_020709465_21850.

Fatty Acid Metabolism
- 2 trans 4 cis decadienoyl CoA + H+ + NADPH => Trans-Dec-2-enoyl-CoA + NADP+ in the cytosol. 2 4 dienoyl CoA reductase, encoded by CLOINNGCF_020709465_16140.
- ATP + 7 CoA + 6 FAD + 6 H2O + 6 NAD+ + Tetradecanoate (n-C14:0) => 7 Acetyl-CoA + AMP + 6 FADH2 + 6 H+ + 6 NADH + Diphosphate in the cytosol. Fatty acid oxidation (tetradecanoate), no gene assigned.

Pantothenate and CoA biosynthesis
- 2-Dehydropantoate <=> 3-Methyl-2-oxobutanoate + Formaldehyde in the cytosol. 2-dehydropantoate formaldehyde-lyase (3-methyl-2-oxobutanoate-forming) (EC 2.1.2.11, 4.1.2.12), no gene assigned.

Aromatic Acid Breakdown
- 4-Hydroxyphenylacetaldehyde + H2O + NAD+ <=> 4-Hydroxyphenylacetate + 2 H+ + NADH in the cytosol. Aldehyde dehydrogenase  4 hydroxyphenylacetaldehyde  NAD (EC 1.2.1.53), encoded by CLOINNGCF_020709465_20110.

Energy Production and Conversion
- H2O + Salicin 6-phosphate <=> 2-(Hydroxymethyl)phenol + Beta D glucose 6 phosphate in the cytosol. Salicin 6-phosphate glucohydrolase, encoded by CLOINNGCF_020709465_08235.
- Glyceraldehyde 3-phosphate + NAD+ + Phosphate => 3-Phospho-D-glyceroyl phosphate + NADH + H+ in the cytosol. Glyceraldehyde-3-phosphate dehydrogenase, encoded by CLOINNGCF_020709465_12165.

Riboflavin metabolism
- FMN C17H19N4O9P + H2O => Phosphate + Riboflavin C17H20N4O6 in the cytosol. Acid phosphatase (FMN) (EC 3.1.3.102, 3.1.3.2), encoded by CLOINNGCF_020709465_05830 or CLOINNGCF_020709465_05835 or CLOINNGCF_020709465_13975.

Alternate Carbon, Butanediol Metabolism
- R Acetoin + CoA + NAD+ => Acetaldehyde + Acetyl-CoA + H+ + NADH in the cytosol. Acetoin dehydrogenase, encoded by CLOINNGCF_020709465_04430 or CLOINNGCF_020709465_10730.

Nucleotides
- DAMP + DATP <=> 2 DADP in the cytosol. Adenylate kinase (d form), encoded by CLOINNGCF_020709465_08600.
- ADPglucose + H2O => AMP + D-Glucose 1-phosphate + 2 H+ in the cytosol. ADPglucose diphosphatase (EC 3.6.1.13, 3.6.1.21, 3.6.1.9), no gene assigned.

aminophosphonate metabolism
- 2-Aminoethylphosphonate + Pyruvate => Phosphonoacetaldehyde + L-Alanine + H+ in the cytosol. 2 aminoethylphosphonate pyruvate transaminase (EC 2.6.1.37), encoded by CLOINNGCF_020709465_08770.
- Phosphonoacetaldehyde + H2O => Acetaldehyde + Phosphate in the cytosol. Phosphonoacetaldehyde hydrolase (EC 3.11.1.1), encoded by CLOINNGCF_020709465_08770.

Coenzymes and prosthetic groups
- 5-amino-1-(5-phospho-D-ribosyl)imidazole + H2O => 4-Amino-5-hydroxymethyl-2-methylpyrimidine + Glycolaldehyde + 0.5 O2 + Phosphate in the cytosol. 4 amino 5 hydroxymethyl 2 methylpyrimidine synthetase, encoded by CLOINNGCF_020709465_13485.
- Fe2+ + Protoporphyrin => 2 H+ + Protoheme in the cytosol. Heme B synthesis reaction (EC 4.99.1.1), no gene assigned.

Purine metabolism (De novo)
- 5-amino-1-(5-phospho-D-ribosyl)imidazole + ATP + CO2 + H2O => 5-amino-1-(5-phospho-D-ribosyl)imidazole-4-carboxylate + ADP + 2 H+ + Phosphate in the cytosol. Phosphoribosylaminoimidazole carboxylase  ATP dependent, encoded by CLOINNGCF_020709465_13330.
- ATP + Glycine + 5-Phospho-beta-D-ribosylamine <=> ADP + N1-(5-Phospho-D-ribosyl)glycinamide + H+ + Phosphate in the cytosol. Phosphoribosylamine---glycine ligase (EC 6.3.4.13), encoded by CLOINNGCF_020709465_16840.

IMP Biosynthesis
- 5-amino-1-(5-phospho-D-ribosyl)imidazole + CO2 <=> 5-amino-1-(5-phospho-D-ribosyl)imidazole-4-carboxylate + H+ in the cytosol. Phosphoribosylaminoimidazole carboxylase (EC 4.1.1.21), encoded by CLOINNGCF_020709465_13330.

Vitamin B12 and protoheme metabolism
- S-Adenosyl-L-methionine + 7 H+ + Uroporphyrinogen III => S-Adenosyl-L-homocysteine + Precorrin-1 in the cytosol. SAMU3, encoded by CLOINNGCF_020709465_01130.
- S-Adenosyl-L-methionine + Precorrin-1 => S-Adenosyl-L-homocysteine + Dihydrosirohydrochlorin + 8 H+ in the cytosol. ALMPC, encoded by CLOINNGCF_020709465_01130.

Cofactor and Prosthetic Group Biosynthesis, Pantothenate and CoA Biosynthesis
- ATP + H+ + Pantetheine 4'-phosphate => Dephospho-CoA + Diphosphate in the cytosol. ATP:pantetheine-4'-phosphate adenylyltransferase (EC 2.7.7.3), encoded by CLOINNGCF_020709465_01020.

Pentose and glucuronate interconversions
- L-Arabinose + H+ + NADPH => L Arabinitol + NADP+ in the cytosol. Arabinose reductase (EC 1.1.1.2, 1.1.1.21), encoded by CLOINNGCF_020709465_09930 or CLOINNGCF_020709465_09965 or CLOINNGCF_020709465_12555.

Aromatic Compound degradation
- ATP + Benzoate + CoA + 4 H+ => AMP + Benzoyl-CoA + Diphosphate in the cytosol. Benzoate CoA ligase (EC 6.2.1.25), no gene assigned.
- CoA + 4 H+ + O-Succinylbenzoyl-CoA <=> Benzoyl-CoA + Succinyl-CoA in the cytosol. Benzoylsuccinyl-CoA thiolase, no gene assigned.

Cell Envelope Biosynthesis, Cellulose Metabolism
- Cellobiose + H2O => 2 D-Glucose in the periplasm. Beta glucosidase  periplasmic, no gene assigned.
- H2O [cytosol] + 4 UDPglucose [cytosol] => Cellulose (n=4 repeating units) [periplasm] + 4 H+ [cytosol] + 4 UDP [cytosol]. Cellulose synthase  UDP forming, no gene assigned.

Lysine degradation
- Acetoacetate + Butanoyl-CoA => Acetoacetyl-CoA + Butyrate (n-C4:0) in the cytosol. BUTCT2, no gene assigned.

ROS Detoxification
- 2 Hydrogen peroxide => 2 H2O + O2 in the cytosol. Catalase (EC 1.11.1.21, 1.11.1.6), encoded by CLOINNGCF_020709465_21045.
- 2 H+ + 2 Superoxide anion => Hydrogen peroxide + O2 in the cytosol. Superoxide dismutase (EC 1.15.1.1), encoded by CLOINNGCF_020709465_04115.

Alternate Carbon and Nitrogen source, Amines and Polyamines Metabolism
- Choline sulfate + H2O => Choline + H+ + Sulfate in the cytosol. CHOLINE-SULFATASE-RXN (EC 3.1.6.6), encoded by CLOINNGCF_020709465_09315.
- Putrescine + Pyruvate => 4-Aminobutanal + L-Alanine in the cytosol. Putrescine Transaminase  pyruvate, no gene assigned.

Redox Metabolism
- Carboxymycobactin T (R=8 carbon, final carbon is carboxyl group) [cytosol] + Iron (Fe3+) [extracellular space] => Iron(III) chelated carboxymycobactin T (R=8 carbon, final carbon is carboxyl group) [cytosol]. CMCBTFL, encoded by CLOINNGCF_020709465_09280.
- Iron(III) chelated carboxymycobactin T (R=8 carbon, final carbon is carboxyl group) => Carboxymycobactin T (R=8 carbon, final carbon is carboxyl group) + Iron (Fe3+) + H+ in the cytosol. CMCBTFU, encoded by CLOINNGCF_020709465_09280.

Folate biosynthesis
- Dihydroneopterin => 2 Amino 4 hydroxy 6 hydroxymethyl 7 8 dihydropteridine + Glycolaldehyde in the cytosol. Dihydroneopterin aldolase, no gene assigned.
- 2 Amino 4 hydroxy 6 hydroxymethyl 7 8 dihydropteridine + 4-Aminobenzoate => Dihydropteroate + H2O in the cytosol. Dihydropteroate synthase, no gene assigned.

Energy Metabolism
- FADH2 + Menaquinone 8 => FAD + Menaquinol 8 in the cytosol. Menaquinone:FAD oxidoreductase, encoded by CLOINNGCF_020709465_21280.

Transport, solvent extrusion
- Formaldehyde [cytosol] + H+ [periplasm] => Formaldehyde [periplasm] + H+ [cytosol]. Formaldehyde extrusion  pp, encoded by CLOINNGCF_020709465_09950 or CLOINNGCF_020709465_21475.

Phosphate and sulfur
- Flavin mononucleotide reduced C17H21N4O9P + O2 + Sulfoacetate => FMN C17H19N4O9P + Glyoxylate + H2O + H+ + Sulfite in the cytosol. FMN dependent monooxygenase  sulfoacetate, no gene assigned.

Iron uptake and metabolism
- Iron (Fe3+) + Pyoverdine P putida specific <=> Ferrypyoverdine P putida KT2440 specific in the extracellular space. Ferripyoverdine complex formation  P putida KT2440 specific, spontaneous (no gene).

Membrane bioenergetics
- FMN C17H19N4O9P + H+ + NADPH => Flavin mononucleotide reduced C17H21N4O9P + NADP+ in the cytosol. FMN reductase  NADPH dependent, encoded by CLOINNGCF_020709465_14075.

Alternate Carbon source
- D Galactosamine C6H13NO5 [periplasm] + Phosphoenolpyruvate [cytosol] => D Galactosamine 6 phosphate C6H14NO8P [cytosol] + Pyruvate [cytosol]. D Galactosamine transport via PEPPyr  periplasm, encoded by CLOINNGCF_020709465_02365 and CLOINNGCF_020709465_02370 and CLOINNGCF_020709465_22910.
- D Galactosamine 6 phosphate C6H14NO8P + H2O => Ammonium + D-Tagatose 6-phosphate in the cytosol. N Acetyl D Galactosamine 6 phosphate isomerase (EC 5.3.1.-), encoded by CLOINNGCF_020709465_02360.

Putative Transporters
- 4-Aminobutanoate [cytosol] + L-Glutamate [extracellular space] <=> 4-Aminobutanoate [extracellular space] + L-Glutamate [cytosol]. 4-aminobutyrate/glutamate antiport, encoded by CLOINNGCF_020709465_16490.

Glyoxylate Metabolism
- ATP + (R)-Glycerate => 3-Phospho-D-glycerate + ADP + H+ in the cytosol. Glycerate kinase (EC 2.7.1.31), encoded by CLOINNGCF_020709465_10570 or CLOINNGCF_020709465_15935.
- Glyoxylate + H+ + NADH => Glycolate + NAD+ in the cytosol. Glycolate dehydrogenase (NAD) (EC 1.1.1.26, 1.1.1.29, 1.1.1.79), encoded by CLOINNGCF_020709465_02245.

Glutathione metabolism
- Reduced glutathione + H2O => Cys Gly + L-Glutamate in the cytosol. Glutathione hydralase (periplasmic) (EC 3.4.19.13), encoded by CLOINNGCF_020709465_16685.

Hydrogen production
- H+ + NADPH <=> Hydrogen + NADP+ in the cytosol. Bidirectional [NiFe] Hydrogenase (EC 1.12.1.3, 1.12.1.5), no gene assigned.

Nitrite metabolism
- 2 H+ + Hydroxylamine + NADH <=> H2O + NAD+ + Ammonium in the cytosol. Hydroxylamine reductase (EC 1.7.1.10, 1.7.99.1), encoded by CLOINNGCF_020709465_06510.
- Nitrate + Reduced thioredoxin => H2O + Nitrite + Oxidized thioredoxin in the cytosol. NTRARz, no gene assigned.

Glyoxylate and dicarboxylate metabolism
- (R)-3-Hydroxybutyryl-CoA <=> Crotonoyl-CoA + H2O in the cytosol. (3R)-3-Hydroxybutanoyl-CoA hydro-lyase (EC 4.2.1.55), encoded by CLOINNGCF_020709465_21270.

Citrate cycle (TCA cycle)
- Isocitrate + NAD+ <=> 2-Oxoglutarate + CO2 + NADH in the cytosol. Isocitrate dehydrogenase (NAD) (EC 1.1.1.286, 1.1.1.41), encoded by CLOINNGCF_020709465_10170.

Amino acid metabolism: Valine, Leucine and Isoleucine biosynthesis
- (S)-2-Aceto-2-hydroxybutanoate => (R)-3-Hydroxy-3-methyl-2-oxopentanoate in the cytosol. Ketol-acid reductoisomerase, encoded by CLOINNGCF_020709465_00485.
- (R)-3-Hydroxy-3-methyl-2-oxopentanoate + H+ + NADPH => (R)-2,3-Dihydroxy-3-methylpentanoate + NADP+ in the cytosol. Ketol-acid reductoisomerase, (R)-2,3-Dihydroxy-3-methylpentanoate forming, encoded by CLOINNGCF_020709465_00485.

Terpenoid backbone biosynthesis
- 2-C-methyl-D-erythritol 2,4-cyclodiphosphate + Reduced ferredoxin + H+ <=> Oxidized ferredoxin + 1-hydroxy-2-methyl-2-(E)-butenyl 4-diphosphate + H2O in the cytosol. MECDPDH4E, encoded by CLOINNGCF_020709465_07175.

Methylglyoxal Metabolism
- Dihydroxyacetone phosphate => Methylglyoxal + Phosphate in the cytosol. Methylglyoxal synthase (EC 4.2.3.3), spontaneous (no gene).

Inositol phosphate metabolism
- D-Glucose 6-phosphate => 1D-myo-Inositol 1-phosphate in the cytosol. Myo Inositol 1 phosphate synthase (EC 5.5.1.4), no gene assigned.

Mannitol Metabolism
- D-Mannitol + NAD+ => D-Fructose + H+ + NADH in the cytosol. Mannitol dehydrogenase (fructose) (EC 1.1.1.11, 1.1.1.67), encoded by CLOINNGCF_020709465_08250.
- D-Mannitol + NAD+ <=> H+ + D-Mannose + NADH in the cytosol. Mannitol dehydrogenase (EC 1.1.1.255), encoded by CLOINNGCF_020709465_08250.

Alanine, aspartate and glutamate metabolism
- H+ + Malonate semialdehyde <=> Acetaldehyde + CO2 in the cytosol. MSADC, no gene assigned.
- Pyruvate + L-Serine => L-Alanine + Hydroxypyruvate in the cytosol. Serine-pyruvate aminotransferase (EC 2.6.1.51), encoded by CLOINNGCF_020709465_19945.

Sulfur metabolism
- Methanethiol + 3 H2O + 3 NADP+ <=> 4 H+ + Methanesulfonate + 3 NADPH in the cytosol. Metanesulfonate reductase  NADPH2 (EC 1.8.2.2), no gene assigned.

Vitamins and Cofactor Biosynthesis
- FADH2 + H+ + 5,10-Methylenetetrahydrofolate => 5-Methyltetrahydrofolate + FAD in the cytosol. 5,10-methylenetetrahydrofolate reductase (FADH2) (EC 1.7.99.5), encoded by CLOINNGCF_020709465_11020.
- D-4'-Phosphopantothenate + CTP + L-Cysteine => N-((R)-4-Phosphopantothenoyl)-L-cysteine + CDP + H+ + Phosphate in the cytosol. Phosphopantothenate-cysteine ligase (EC 6.3.2.5), encoded by CLOINNGCF_020709465_04910.

Cofactor biosynthesis: Folate biosynthesis
- 2 H+ + 5,10-Methylenetetrahydrofolate + NADPH => 5-Methyltetrahydrofolate + NADP+ in the cytosol. 5, 10 methylenetetrahydrofolate reductase NADPH (EC 1.5.1.20), encoded by CLOINNGCF_020709465_11020.

beta-Alanine metabolism
- L-Carnosine + H2O => Beta-Alanine + L-Histidine in the cytosol. Nalpha-(beta-alanyl)-L-histidine hydrolase IR, encoded by CLOINNGCF_020709465_14740.

Other
- H+ + Ammonia <=> Ammonium in the cytosol. Ammomnium proton dissociation, spontaneous (no gene).

Biomass and maintenance functions
- ATP + H2O => ADP + H+ + Phosphate in the cytosol. Nucleoside-triphosphatase (ATP) (EC 3.6.1.15, 3.6.1.3, 3.6.1.5, 3.6.1.8, 3.6.3.1, 3.6.3.10, 3.6.3.11, 3.6.3.12, 3.6.3.14, 3.6.3.15, 3.6.3.16, 3.6.3.17, 3.6.3.18, 3.6.3.19, 3.6.3.2, 3.6.3.20, 3.6.3.21, 3.6.3.22, 3.6.3.23, 3.6.3.24, 3.6.3.25, 3.6.3.26, 3.6.3.27, 3.6.3.28, 3.6.3.29, 3.6.3.3, 3.6.3.30, 3.6.3.31, 3.6.3.32, 3.6.3.33, 3.6.3.34, 3.6.3.35, 3.6.3.36, 3.6.3.37, 3.6.3.38, 3.6.3.39, 3.6.3.4, 3.6.3.40, 3.6.3.41, 3.6.3.42, 3.6.3.43, 3.6.3.44, 3.6.3.46, 3.6.3.47, 3.6.3.48, 3.6.3.49, 3.6.3.5, 3.6.3.50, 3.6.3.51, 3.6.3.52, 3.6.3.53, 3.6.3.54, 3.6.3.6, 3.6.3.7, 3.6.3.8, 3.6.3.9, 3.6.4.1, 3.6.4.10, 3.6.4.11, 3.6.4.12, 3.6.4.13, 3.6.4.2, 3.6.4.3, 3.6.4.4, 3.6.4.5, 3.6.4.6, 3.6.4.7, 3.6.4.8, 3.6.4.9), encoded by CLOINNGCF_020709465_12615.
- ATP + H2O => ADP + H+ + Phosphate in the cytosol. ATP maintenance requirement (EC 3.6.1.15, 3.6.1.3, 3.6.1.5), no gene assigned.

Nitrogen metabolism
- 5 H+ + 3 NADPH + Nitrite => 2 H2O + 3 NADP+ + Ammonium in the cytosol. Nitrite Reductase (NADPH) (EC 1.7.1.4), encoded by CLOINNGCF_020709465_07270.

CoA Biosynthesis
- D-4'-Phosphopantothenate + ATP + L-Cysteine => N-((R)-4-Phosphopantothenoyl)-L-cysteine + AMP + H+ + Diphosphate in the cytosol. 4'-Phosphopantothenate:L-cysteine ligase (EC 6.3.2.5), encoded by CLOINNGCF_020709465_04910.

Translation
- Alpha-D-Ribose 5-phosphate + Uracil => H2O + Pseudouridine 5 phosphate in the cytosol. Pseudouridylate synthase, no gene assigned.

Raffinose Metabolism
- H2O + Raffinose => D-Fructose + Melibiose in the cytosol. Raffinose hydrolyzing enzyme (EC 3.2.1.26), encoded by CLOINNGCF_020709465_15215.

Thiamine metabolism
- H2O + Thiamin monophosphate => Phosphate + Thiamin in the cytosol. Thiamin phosphatase (EC 3.1.3.2), no gene assigned.

Tryptophan metabolism
- 2-Oxoglutarate + L-Tryptophan <=> L-Glutamate + Indolepyruvate in the cytosol. Tryptophan transaminase (EC 2.6.1.27), encoded by CLOINNGCF_020709465_19135.

Aminosugar metabolism
- UDP-N-acetyl-D-glucosamine <=> UDP-N-acetyl-D-galactosamine in the cytosol. UDP-N-acetylglucosamine 4-epimerase (EC 5.1.3.2, 5.1.3.7), no gene assigned.

Amino sugar and nucleotide sugar metabolism
- H+ + NADH + UDP-N-acetyl-3-O-(1-carboxyvinyl)-D-glucosamine => NAD+ + UDP-N-acetylmuramate in the cytosol. UAGHD, encoded by CLOINNGCF_020709465_21410.

Pyrimidine catabolism
- N-Carbamoyl-beta-alanine + H2O + 2 H+ => Beta-Alanine + CO2 + Ammonium in the cytosol. B-ureidopropionase (EC 3.5.1.6), encoded by CLOINNGCF_020709465_12045.

Channel-type facilitator
- Zinc [extracellular space] => Zinc [cytosol]. Cation Diffusion Facilitator (Cdf) Tcdb:2.A.4.2.3, encoded by CLOINNGCF_020709465_00560 or CLOINNGCF_020709465_01745 or CLOINNGCF_020709465_10590 or CLOINNGCF_020709465_12465.